One subsystem of KBase model GCF_001676765.1, a genome-scale metabolic model of Mesorhizobium loti NZP2037: 11 reactions and 16 genes.
The model file names no subsystems; reactions are grouped by the subsystem or pathway that their identifiers have in BiGG, VMH, KEGG or MetaCyc, so a group may be only a fragment of its pathway.

1. CoA:apo-[acyl-carrier-protein] pantetheinephosphotransferase, EC 2.7.8.-, 2.7.8.7
   CoA + apo-ACP <-> Adenosine 3-5-bisphosphate + ACP  (cytosol)
   Genes: A9174_RS27380

2. ATP:pantothenate 4'-phosphotransferase, EC 2.7.1.33
   ATP + PAN <-> ADP + H+ + 4-phosphopantothenate  (cytosol)
   Genes: A9174_RS02280

3. (R)-4'-Phosphopantothenate:L-cysteine ligase, EC 6.3.2.5
   CTP + L-Cysteine + 4-phosphopantothenate -> PPi + CMP + 2 H+ + (R)-4'-Phosphopantothenoyl-L-cysteine  (cytosol)
   Genes: A9174_RS09220

4. N-[(R)-4'-Phosphopantothenoyl]-L-cysteine carboxy-lyase, EC 4.1.1.36
   H+ + (R)-4'-Phosphopantothenoyl-L-cysteine -> CO2 + Phosphopantetheine  (cytosol)
   Genes: A9174_RS09220

5. ATP:pantetheine-4'-phosphate adenylyltransferase, EC 2.7.7.3
   ATP + Phosphopantetheine <-> PPi + Dephospho-CoA  (cytosol)
   Genes: A9174_RS22045

6. ATP:dephospho-CoA 3'-phosphotransferase, EC 2.7.1.24
   ATP + Dephospho-CoA -> ADP + CoA + H+  (cytosol)
   Genes: A9174_RS04365

7. (R)-4'-Phosphopantothenate:L-cysteine ligase, EC 6.3.2.5, 6.3.2.51
   ATP + L-Cysteine + 4-phosphopantothenate -> PPi + AMP + 2 H+ + (R)-4'-Phosphopantothenoyl-L-cysteine  (cytosol)
   Genes: A9174_RS09220

8. (R)-Pantoate:NADP+ 2-oxidoreductase, EC 1.1.1.169
   NADP + Pantoate <-> NADPH + H+ + 2-Dehydropantoate  (cytosol)
   Genes: A9174_RS19020 or (A9174_RS35155 and A9174_RS03045 and A9174_RS03285)

9. 5,10-Methylenetetrahydrofolate:3-methyl-2-oxobutanoate hydroxymethyltransferase, EC 2.1.2.11
   H2O + 3-Methyl-2-oxobutanoate + 5-10-Methylenetetrahydrofolate <-> Tetrahydrofolate + 2-Dehydropantoate  (cytosol)
   Genes: A9174_RS32745 and A9174_RS17770 and A9174_RS27870 and A9174_RS24015

10. 2,3-Dihydroxy-3-methylbutanoate:NADP+ oxidoreductase (isomerizing), EC 1.1.1.86
   NADPH + H+ + ALCTT <-> NADP + 2,3-Dihydroxy-isovalerate  (cytosol)
   Genes: A9174_RS19020

11. 2,3-Dihydroxy-3-methylbutanoate hydro-lyase, EC 4.2.1.9
   2,3-Dihydroxy-isovalerate -> H2O + 3-Methyl-2-oxobutanoate  (cytosol)
   Genes: A9174_RS33715 and A9174_RS00830 and A9174_RS20750

Subsystem: Pantothenate and CoA biosynthesis